Anaplerotic Reactions in Mycobacterium abscessus
Subsystem of EMBL GEMs Mycobacterium abscessus, a genome-scale metabolic model of Mycobacterium abscessus. It holds 7 reactions and 6 genes.
The model file names no subsystems; reactions are grouped by the subsystem or pathway that their identifiers have in BiGG, VMH, KEGG or MetaCyc, so a group may be only a fragment of its pathway.

- Isocitrate -> Glyoxylate + Succinate in the cytosol. Isocitrate lyase (EC 4.1.3.1), encoded by YP_001704822.1.
- Acetyl-CoA + Glyoxylate + H2O -> CoA + H+ + L-Malate in the cytosol. Malate synthase (EC 2.3.3.9), encoded by YP_001703144.1.
- L-Malate + NAD+ -> CO2 + NADH + Pyruvate in the cytosol. Malic enzyme (NAD) (EC 1.1.1.39), encoded by YP_001702124.1.
- L-Malate + NADP+ -> CO2 + NADPH + Pyruvate in the cytosol. Malic enzyme (NADP) (EC 1.1.1.40), encoded by YP_001702124.1.
- H2O + Diphosphate -> H+ + 2 Phosphate in the cytosol. Inorganic diphosphatase (EC 3.6.1.1), encoded by YP_001701271.1 or YP_001704741.1.
- H2O + Inorganic triphosphate -> H+ + Phosphate + Diphosphate in the cytosol. Inorganic triphosphatase (EC 3.6.1.25), encoded by YP_001704741.1.
- ATP + Oxaloacetate -> ADP + CO2 + Phosphoenolpyruvate in the cytosol. Phosphoenolpyruvate carboxykinase (EC 4.1.1.49), encoded by YP_001705225.1.

Genes: YP_001704822.1, YP_001703144.1, YP_001702124.1, YP_001701271.1, YP_001704741.1, YP_001705225.1